Propanoate metabolism in Amycolatopsis benzoatilytica AK 16/65
Subsystem of 1089544.3 (emmamglass/ProbioticsAndWomensHealth), a genome-scale metabolic model of Amycolatopsis benzoatilytica AK 16/65. It holds 8 reactions and 25 genes.
The model file names no subsystems; reactions are grouped by the subsystem or pathway that their identifiers have in BiGG, VMH, KEGG or MetaCyc, so a group may be only a fragment of its pathway.
Gene identifiers with a prefix, such as pas:Pars_0781, appear to be sequence matches in KEGG and can belong to other species.

- Methylisocitrate ⇌ Succinate + Pyruvate in the cytosol. (2S,3R)-3-Hydroxybutane-1,2,3-tricarboxylate pyruvate-lyase (EC 4.1.3.30), encoded by pas:Pars_0781 or salj:SMD11_6378 or pcl:Pcal_0624.
- Pyruvate + Malonyl-CoA ⇌ Acetyl-CoA + Oxaloacetate in the cytosol. Malonyl-Coa:Pyruvate Carboxytransferase (EC 2.1.3.1), encoded by bsol:FSW04_00200.
- 1-Aminocyclopropane-1-carboxylate + H2O ⇌ 2-Oxobutyrate + NH3 in the cytosol. 1-Aminocyclopropane-1-Carboxylate Deaminase (EC 3.5.99.7, 4.1.99.4-), encoded by amyc:CU254_22540.
- Propionate + ATP → Propionyladenylate + PPi in the cytosol. ATP:propanoate adenyltransferase (EC 6.2.1.1, 6.2.1.17), encoded by sacc:EYD13_07860 or amyc:CU254_36680 or msv:Mesil_1587 or amyc:CU254_20275 or mrb:Mrub_1301 or amyc:CU254_33965 or ali:AZOLI_p10191 or rch:RUM_09930 or azz:DEW08_02685 or hyb:Q5W_03760 or lok:Loa_02491 or thc:TCCBUS3UF1_8380 or amyc:CU254_14445.
- CoA + Propionyladenylate ⇌ AMP + H+ + Propionyl-CoA in the cytosol. Propionyladenylate:Coa Propionyltransferase (EC 6.2.1.1, 6.2.1.17), encoded by sacc:EYD13_07860 or amyc:CU254_36680 or msv:Mesil_1587 or amyc:CU254_20275 or mrb:Mrub_1301 or amyc:CU254_33965 or ali:AZOLI_p10191 or rch:RUM_09930 or azz:DEW08_02685 or hyb:Q5W_03760 or lok:Loa_02491 or thc:TCCBUS3UF1_8380 or amyc:CU254_14445.
- Propionate + ATP + CoA ⇌ ADP + Phosphate + Propionyl-CoA in the cytosol. Propanoate:CoA ligase (ADP-forming) (EC 6.2.1.13), encoded by tga:TGAM_1201 or mcb:Mycch_5458 or mez:Mtc_1391 or tpep:A0127_03370 or tag:Tagg_0726.
- Lactoyl-CoA + Propionate ⇌ Propionyl-CoA + L-Lactate in the cytosol. Lactoyl-Coa:Propanoate Coa-Transferase (EC 2.8.3.-, 2.8.3.1), encoded by rav:AAT18_03110.
- ATP + Propionate ⇌ Propionyl phosphate + ADP in the cytosol. ATP:propanoate phosphotransferase (EC 2.7.2.1, 2.7.2.15), encoded by amd:AMED_5469.